# Fluorobenzoate degradation - Leptospirillum ferriphilum YSK
KEGG pathway lfp00364
Organism: Leptospirillum ferriphilum YSK (Prokaryotes > Bacteria > Nitrospirota > Leptospirillum)
Derived from the reference map by orthology, which does not show that the pathway is active here.
Class: Metabolism > Xenobiotics biodegradation and metabolism

Reactions
* 5-Fluoromuconolactone => 2-Maleylacetate. 5-Fluoromuconolactone + H2O <=> 2-Maleylacetate + Hydrofluoric acid (R08120, EC 3.1.1.45). Catalysed by carboxymethylenebutenolidase: Y981_00585.
* 4-Fluoromuconolactone => 2-Maleylacetate. 4-Fluoromuconolactone + H2O <=> 2-Maleylacetate + Hydrofluoric acid (R08121, EC 3.1.1.45). Catalysed by carboxymethylenebutenolidase: Y981_00585.
